A KEGG organism pathway
Organism: Micavibrio aeruginosavorus EPB (Prokaryotes > Bacteria > Bdellovibrionota > Micavibrio)
Derived from the reference map by orthology, which does not show that the pathway is active here.
Only part of this genome's gene assignments is listed here.

## Reactions
  Catechol => 2-Hydroxymuconate semialdehyde. Catechol + Oxygen <=> 2-Hydroxymuconate semialdehyde (R00816, EC 1.13.11.2). Catalysed by catechol 2,3-dioxygenase: A11S_1630.
  2-Hydroxymuconate <=> gamma-Oxalocrotonate (R03966, EC 5.3.2.6). Catalysed by 4-oxalocrotonate tautomerase: A11S_1833.
  4-Methylcatechol => 2-Hydroxy-5-methyl-cis,cis-muconic semialdehyde. 4-Methylcatechol + Oxygen <=> 2-Hydroxy-5-methyl-cis,cis-muconic semialdehyde (R05295, EC 1.13.11.2). Catalysed by catechol 2,3-dioxygenase: A11S_1630.
  2-Hydroxy-5-methyl-cis,cis-muconate <=> 2-Oxo-5-methyl-cis-muconate (R05389, EC 5.3.2.6). Catalysed by 4-oxalocrotonate tautomerase: A11S_1833.
  2,3-Dihydroxytoluene => 2-Hydroxy-6-keto-2,4-heptadienoate. 2,3-Dihydroxytoluene + Oxygen <=> 2-Hydroxy-6-keto-2,4-heptadienoate (R04089, EC 1.13.11.2). Catalysed by catechol 2,3-dioxygenase: A11S_1630.
  3-Vinylcatechol => 2-Hydroxy-6-oxoocta-2,4,7-trienoate. 3-Vinylcatechol + Oxygen <=> 2-Hydroxy-6-oxoocta-2,4,7-trienoate (R05404, EC 1.13.11.2). Catalysed by catechol 2,3-dioxygenase: A11S_1630.

Name of this pathway: Degradation of aromatic compounds - Micavibrio aeruginosavorus EPB
KEGG pathway man01220
Class: Pathway map

Microorganisms are known to be capable of degrading diverse chemical substances including man-made chemicals in the environment that are mostly aromatic compounds. This diagram illustrates combination patterns of reaction modules for biodegradation of aromatic compounds, consisting of three main types of ring dihydroxylation modules, followed by meta- or ortho-cleavage modules, together with an optional preprocessing module for converting methyl group to carboxyl group on the aromatic ring.
